One subsystem of AGORA2 Eubacterium rectale DSM 17629, a genome-scale metabolic model of Eubacterium rectale DSM 17629, version 2.01: 182 reactions and 18 genes (part 1 of 2).

reaction | equation | compartment | EC | gene rule | PMID
14-methyl-hexa-decanoyl-ACP[acyl-carrier-protein] transferase | 14-methyl-hexa-decanoyl-ACP + Coenzyme A ⇌ acyl carrier protein + fa12coa,Anteiso-C17:0 CoA Anteisoheptadecanoyl-CoA | cytosol | 2.3.1.180 | EUR_06140 | -
2-methylbutanoyl-CoA[acyl-carrier-protein] transferase | 2-methylbutanoyl-CoA(4-) + acyl carrier protein ⇌ 2-methylbutanoyl-ACP,2-methylbutyryl-ACP + Coenzyme A | cytosol | 2.3.1.180 | EUR_06140 | -
12-methyl-tetra-decanoyl-ACP[acyl-carrier-protein] transferase | 12-methyl-tetra-decanoyl-ACP + Coenzyme A ⇌ acyl carrier protein + fa4coa,Anteiso-C15:0 CoA Anteisopentadecanoyl-CoA | cytosol | 2.3.1.180 | EUR_06140 | -
2-methylpropionyl-CoA[acyl-carrier-protein] transferase | acyl carrier protein + isobutyryl-CoA(4-) ⇌ 2-methylpropionyl-ACP,isobutyryl-ACP + Coenzyme A | cytosol | 2.3.1.180 | EUR_06140 | -
14-methyl-pentadecanoyl-ACP[acyl-carrier-protein] transferase | 14-methyl-pentadecanoyl-ACP + Coenzyme A ⇌ acyl carrier protein + fa6coa,Iso-C16:0 CoA Isohexadecanoyl-CoA | cytosol | 2.3.1.180 | EUR_06140 | -
15-methyl-hexa-decanoyl-ACP[acyl-carrier-protein] transferase | 15-methyl-hexa-decanoyl-ACP + Coenzyme A ⇌ acyl carrier protein + fa11coa, Iso-C17:0 CoA Isoheptadecanoyl-CoA | cytosol | 2.3.1.180 | EUR_06140 | -
13-methyl-tetra-decanoyl-ACP[acyl-carrier-protein] transferase | 13-methyl-tetra-decanoyl-ACP + Coenzyme A ⇌ acyl carrier protein + fa3coa,Iso-C15:0 CoA Isopentadecanoyl-CoA | cytosol | 2.3.1.180 | EUR_06140 | -
12-methyl-tridecanoyl-ACP[acyl-carrier-protein] transferase | 12-methyl-tridecanoyl-ACP + Coenzyme A ⇌ acyl carrier protein + fa1coa,Iso-C14:0 CoA Isotetradecanoyl-CoA | cytosol | 2.3.1.180 | EUR_06140 | -
3-methylbutanoyl-CoA[acyl-carrier-protein] transferase | acyl carrier protein + Isovaleryl-CoA ⇌ 3-methylbutanoyl-ACP,isovaleryl-ACP + Coenzyme A | cytosol | 2.3.1.180 | EUR_06140 | -
hexadecanoyl-ACP[acyl-carrier-protein] transferase | Coenzyme A + Palmitoyl-ACP (n-C16:0ACP) ⇌ acyl carrier protein + Palmitoyl-CoA (n-C16:0CoA) | cytosol | 2.3.1.180 | EUR_06140 | -
stearyl-ACP[acyl-carrier-protein] transferase | Coenzyme A + Octadecanoyl-ACP (n-C18:0ACP) ⇌ acyl carrier protein + Stearoyl-CoA (n-C18:0CoA) | cytosol | 2.3.1.180 | EUR_06140 | -
tetradecanoyl-ACP[acyl-carrier-protein] transferase | Coenzyme A + Myristoyl-ACP (n-C14:0ACP) ⇌ acyl carrier protein + Tetradecanoyl-CoA (n-C14:0CoA) | cytosol | 2.3.1.180 | EUR_06140 | -
myristoyl-1-acylglycerol-3-phosphate O-acyltransferase | 1-tetradecanoyl-sn-glycerol 3-phosphate + Tetradecanoyl-CoA (n-C14:0CoA) → Coenzyme A + 1,2-ditetradecanoyl-sn-glycerol 3-phosphate | cytosol | 2.3.1.51 | EUR_01870 or EUR_12780 | -
CDP-diacylglycerol synthetase (n-C14:0) | CTP + proton + 1,2-ditetradecanoyl-sn-glycerol 3-phosphate → CDP-1,2-ditetradecanoylglycerol + Diphosphate | cytosol | 2.7.7.41 | EUR_13520 | -
Phosphatidylglycerol synthase (n-C14:0) | CDP-1,2-ditetradecanoylglycerol + Glycerol 3-phosphate → CMP + proton + Phosphatidylglycerophosphate (ditetradecanoyl, n-C14:0) | cytosol | 2.7.8.5 | EUR_12510 | -
phosphatidylglycerol phosphate phosphatase (n-C14:0) | Water + Phosphatidylglycerophosphate (ditetradecanoyl, n-C14:0) → Phosphatidylglycerol (ditetradecanoyl, n-C14:0) + hydrogenphosphate | cytosol | 3.1.3.27 | EUR_27080 | -
myristoyl-cardiolipin synthase | 2 Phosphatidylglycerol (ditetradecanoyl, n-C14:0) ⇌ cardiolipin (tetratetradecanoyl, n-C14:0) + Glycerol | cytosol | 2.7.8.- | EUR_31030 or EUR_15780 | -
palmitoyl-cardiolipin synthase | 2 Phosphatidylglycerol (dihexadecanoyl, n-C16:0) ⇌ cardiolipin (tetrahexadecanoyl, n-C16:0) + Glycerol | cytosol | 2.7.8.- | EUR_15780 or EUR_31030 | -
stearoyl-cardiolipin synthase | 2 Phosphatidylglycerol (dioctadecanoyl, n-C18:0) ⇌ cardiolipin (tetraoctadecanoyl, n-C18:0) + Glycerol | cytosol | 2.7.8.- | EUR_15780 or EUR_31030 | -
anteisopentadecanoyl-cardiolipin synthase | 2 Phosphatidylglycerol (12-methyl-tetradecanoyl, anteiso-C15) ⇌ cardiolipin (12-methyl-tetradecanoyl, anteiso-C15) + Glycerol | cytosol | 2.7.8.- | EUR_15780 or EUR_31030 | -
anteisoheptadecanoyl-cardiolipin synthase | 2 Phosphatidylglycerol (14-methyl-hexadecanoyl, anteiso-C17) ⇌ cardiolipin (14-methyl-hexadecanoyl, anteiso-C17) + Glycerol | cytosol | 2.7.8.- | EUR_31030 or EUR_15780 | -
isotetradecanoyl-cardiolipin synthase | 2 Phosphatidylglycerol (12-methyltridecanoyl, iso-C14) ⇌ cardiolipin (12-methyl-tridecanoyl, iso-C14) + Glycerol | cytosol | 2.7.8.- | EUR_31030 or EUR_15780 | -
isopentadecanoyl-cardiolipin synthase | 2 Phosphatidylglycerol (13-methyltetradecanoyl, iso-C15) ⇌ cardiolipin (13-methyl-tetradecanoyl, iso-C15) + Glycerol | cytosol | 2.7.8.- | EUR_15780 or EUR_31030 | -
isohexadecanoyl-cardiolipin synthase | 2 Phosphatidylglycerol (14-methylpentadecanoyl, iso-C16) ⇌ cardiolipin (14-methyl-pentadecanoyl, iso-C16) + Glycerol | cytosol | 2.7.8.- | EUR_31030 or EUR_15780 | -
isoheptadecanoyl-cardiolipin synthase | 2 Phosphatidylglycerol (15-methyl-hexadecanoyl, iso-C17) ⇌ cardiolipin (15-methyl-hexadecanoyl, iso-C17) + Glycerol | cytosol | 2.7.8.- | EUR_15780 or EUR_31030 | -
Glycerol Kinase | ATP + Glycerol → ADP + Glycerol 3-phosphate + proton | cytosol | 2.7.1.30 | EUR_25580 | -
glycerol-3-phosphate acyltransferase (C12:0) | Dodecanoyl-ACP (n-C12:0ACP) + Glycerol 3-phosphate → 1-acyl-sn-glycerol 3-phosphate(2-) + acyl carrier protein | cytosol | 2.3.1.15 | (EUR_16660 or EUR_18550) and EUR_09630 | -
1-tetradecanoyl-sn-glycerol 3-phosphate O-acyltransferase (n-C12:0) | 1-acyl-sn-glycerol 3-phosphate(2-) + Dodecanoyl-ACP (n-C12:0ACP) → acyl carrier protein + 1,2-didodecanoyl-sn-glycerol 3-phosphate | cytosol | 2.3.1.51 | EUR_12780 or EUR_01870 | -
CDP-diacylglycerol synthetase (n-C12:0) | CTP + proton + 1,2-didodecanoyl-sn-glycerol 3-phosphate → CDP-1,2-didodecanoylglycerol + Diphosphate | cytosol | 2.7.7.41 | EUR_13520 | -
Phosphatidylglycerol synthase (n-C12:0) | CDP-1,2-didodecanoylglycerol + Glycerol 3-phosphate → CMP + proton + Phosphatidylglycerophosphate (didodecanoyl, n-C12:0) | cytosol | 2.7.8.5 | EUR_12510 | -
phosphatidylglycerol phosphate phosphatase (n-C14:0) | Water + Phosphatidylglycerophosphate (didodecanoyl, n-C12:0) → Phosphatidylglycerol (didodecanoyl, n-C12:0) + hydrogenphosphate | cytosol | 3.1.3.27 | EUR_27080 | -
Phosphatidylserine syntase (n-C12:0) | CDP-1,2-didodecanoylglycerol + L-serine → CMP + proton + phosphatidylserine (didodecanoyl, n-C12:0) | cytosol | 2.7.8.8 | EUR_25770 | -
Phosphatidylserine decarboxylase (n-C12:0) | proton + phosphatidylserine (didodecanoyl, n-C12:0) → Carbon dioxide + phosphatidylethanolamine (didodecanoyl, n-C12:0) | cytosol | 4.1.1.65 | EUR_25780 | -
Lysophospholipase L1 (2-acylglycerophosphotidate, n-C12:0) | 1-acyl-sn-glycerol 3-phosphate(2-) + Water → laurate + Glycerol 3-phosphate + proton | cytosol | 3.1.1.5 | EUR_24760 | -
glycerol-3-phosphate acyltransferase (C14:0) | Glycerol 3-phosphate + Myristoyl-ACP (n-C14:0ACP) → 1-tetradecanoyl-sn-glycerol 3-phosphate + acyl carrier protein | cytosol | 2.3.1.15 | (EUR_18550 or EUR_16660) and EUR_09630 | -
1-tetradecanoyl-sn-glycerol 3-phosphate O-acyltransferase (n-C14:0) | 1-tetradecanoyl-sn-glycerol 3-phosphate + Myristoyl-ACP (n-C14:0ACP) → acyl carrier protein + 1,2-ditetradecanoyl-sn-glycerol 3-phosphate | cytosol | 2.3.1.51 | EUR_12780 or EUR_01870 | -
Lysophospholipase L1 (2-acylglycerophosphotidate, n-C14:0) | 1-tetradecanoyl-sn-glycerol 3-phosphate + Water → Glycerol 3-phosphate + proton + tetradecanoate (n-C14:0) | cytosol | 3.1.1.5 | EUR_24760 | -
glycerol-3-phosphate acyltransferase (C14:1) | Glycerol 3-phosphate + cis-tetradec-7-enoyl-[acyl-carrier protein] (n-C14:1) → 1-tetradec-7-enoyl-sn-glycerol 3-phosphate + acyl carrier protein | cytosol | 2.3.1.15 | (EUR_18550 or EUR_16660) and EUR_09630 | -
1-tetradec-7-enoyl-sn-glycerol 3-phosphate O-acyltransferase (n-C14:1) | 1-tetradec-7-enoyl-sn-glycerol 3-phosphate + cis-tetradec-7-enoyl-[acyl-carrier protein] (n-C14:1) → acyl carrier protein + 1,2-ditetradec-7-enoyl-sn-glycerol 3-phosphate | cytosol | 2.3.1.51 | EUR_01870 or EUR_12780 | -
CDP-diacylglycerol synthetase (n-C14:1) | CTP + proton + 1,2-ditetradec-7-enoyl-sn-glycerol 3-phosphate → CDP-1,2-ditetradec-7-enoylglycerol + Diphosphate | cytosol | 2.7.7.41 | EUR_13520 | -
Phosphatidylglycerol synthase (n-C14:1) | CDP-1,2-ditetradec-7-enoylglycerol + Glycerol 3-phosphate → CMP + proton + Phosphatidylglycerophosphate (ditetradec-7-enoyl, n-C14:1) | cytosol | 2.7.8.5 | EUR_12510 | -
phosphatidylglycerol phosphate phosphatase (n-C14:1) | Water + Phosphatidylglycerophosphate (ditetradec-7-enoyl, n-C14:1) → Phosphatidylglycerol (ditetradec-7-enoyl, n-C14:1) + hydrogenphosphate | cytosol | 3.1.3.27 | EUR_27080 | -
Phosphatidylserine syntase (n-C14:1) | CDP-1,2-ditetradec-7-enoylglycerol + L-serine → CMP + proton + phosphatidylserine (ditetradec-7-enoyl, n-C14:1) | cytosol | 2.7.8.8 | EUR_25770 | -
Phosphatidylserine decarboxylase (n-C14:1) | proton + phosphatidylserine (ditetradec-7-enoyl, n-C14:1) → Carbon dioxide + phosphatidylethanolamine (ditetradec-7-enoyl, n-C14:1) | cytosol | 4.1.1.65 | EUR_25780 | -
Lysophospholipase L1 (2-acylglycerophosphotidate, n-C14:1) | 1-tetradec-7-enoyl-sn-glycerol 3-phosphate + Water → Glycerol 3-phosphate + proton + tetradecenoate (n-C14:1) | cytosol | 3.1.1.5 | EUR_24760 | -
glycerol-3-phosphate acyltransferase (C16:0) | Glycerol 3-phosphate + Palmitoyl-ACP (n-C16:0ACP) → 1-hexadecanoyl-sn-glycerol 3-phosphate + acyl carrier protein | cytosol | 2.3.1.15 | (EUR_18550 or EUR_16660) and EUR_09630 | -
palmitoyl-1-acylglycerol-3-phosphate O-acyltransferase | 1-hexadecanoyl-sn-glycerol 3-phosphate + Palmitoyl-CoA (n-C16:0CoA) → Coenzyme A + 1,2-dihexadecanoyl-sn-glycerol 3-phosphate | cytosol | 2.3.1.51 | EUR_01870 or EUR_12780 | -
CDP-diacylglycerol synthetase (n-C16:0) | CTP + proton + 1,2-dihexadecanoyl-sn-glycerol 3-phosphate → CDP-1,2-dihexadecanoylglycerol + Diphosphate | cytosol | 2.7.7.41 | EUR_13520 | -
Phosphatidylglycerol synthase (n-C16:0) | CDP-1,2-dihexadecanoylglycerol + Glycerol 3-phosphate → CMP + proton + Phosphatidylglycerophosphate (dihexadecanoyl, n-C16:0) | cytosol | 2.7.8.5 | EUR_12510 | -
phosphatidylglycerol phosphate phosphatase (n-C16:0) | Water + Phosphatidylglycerophosphate (dihexadecanoyl, n-C16:0) → Phosphatidylglycerol (dihexadecanoyl, n-C16:0) + hydrogenphosphate | cytosol | 3.1.3.27 | EUR_27080 | -
Phosphatidylserine syntase (n-C16:0) | CDP-1,2-dihexadecanoylglycerol + L-serine → CMP + proton + phosphatidylserine (dihexadecanoyl, n-C16:0) | cytosol | 2.7.8.8 | EUR_25770 | -
Phosphatidylserine decarboxylase (n-C16:0) | proton + phosphatidylserine (dihexadecanoyl, n-C16:0) → Carbon dioxide + phosphatidylethanolamine (dihexadecanoyl, n-C16:0) | cytosol | 4.1.1.65 | EUR_25780 | -
1-hexadecanoyl-sn-glycerol 3-phosphate O-acyltransferase (n-C16:0) | 1-hexadecanoyl-sn-glycerol 3-phosphate + Palmitoyl-ACP (n-C16:0ACP) → acyl carrier protein + 1,2-dihexadecanoyl-sn-glycerol 3-phosphate | cytosol | 2.3.1.51 | EUR_12780 or EUR_01870 | -
Lysophospholipase L1 (2-acylglycerophosphotidate, n-C16:0) | 1-hexadecanoyl-sn-glycerol 3-phosphate + Water → Glycerol 3-phosphate + proton + Hexadecanoate (n-C16:0) | cytosol | 3.1.1.5 | EUR_24760 | -
glycerol-3-phosphate acyltransferase (C16:1) | Glycerol 3-phosphate + cis-hexadec-9-enoyl-[acyl-carrier protein] (n-C16:1) → 1-hexadec-9-enoyl-sn-glycerol 3-phosphate + acyl carrier protein | cytosol | 2.3.1.15 | (EUR_18550 or EUR_16660) and EUR_09630 | -
1-hexadec-7-enoyl-sn-glycerol 3-phosphate O-acyltransferase (n-C16:1) | 1-hexadec-9-enoyl-sn-glycerol 3-phosphate + cis-hexadec-9-enoyl-[acyl-carrier protein] (n-C16:1) → acyl carrier protein + 1,2-dihexadec-9-enoyl-sn-glycerol 3-phosphate | cytosol | 2.3.1.51 | EUR_01870 or EUR_12780 | -
CDP-diacylglycerol synthetase (n-C16:1) | CTP + proton + 1,2-dihexadec-9-enoyl-sn-glycerol 3-phosphate → CDP-1,2-dihexadec-9-enoylglycerol + Diphosphate | cytosol | 2.7.7.41 | EUR_13520 | -
Phosphatidylglycerol synthase (n-C16:1) | CDP-1,2-dihexadec-9-enoylglycerol + Glycerol 3-phosphate → CMP + proton + Phosphatidylglycerophosphate (dihexadec-9-enoyl, n-C16:1) | cytosol | 2.7.8.5 | EUR_12510 | -
phosphatidylglycerol phosphate phosphatase (n-C16:1) | Water + Phosphatidylglycerophosphate (dihexadec-9-enoyl, n-C16:1) → Phosphatidylglycerol (dihexadec-9-enoyl, n-C16:1) + hydrogenphosphate | cytosol | 3.1.3.27 | EUR_27080 | -
Phosphatidylserine syntase (n-C16:1) | CDP-1,2-dihexadec-9-enoylglycerol + L-serine → CMP + proton + phosphatidylserine (dihexadec-9-enoyl, n-C16:1) | cytosol | 2.7.8.8 | EUR_25770 | -
Phosphatidylserine decarboxylase (n-C16:1) | proton + phosphatidylserine (dihexadec-9-enoyl, n-C16:1) → Carbon dioxide + phosphatidylethanolamine (dihexadec-9enoyl, n-C16:1) | cytosol | 4.1.1.65 | EUR_25780 | -
Lysophospholipase L1 (2-acylglycerophosphotidate, n-C16:1) | 1-hexadec-9-enoyl-sn-glycerol 3-phosphate + Water → Glycerol 3-phosphate + proton + Hexadecenoate (n-C16:1) | cytosol | 3.1.1.5 | EUR_24760 | -
glycerol-3-phosphate acyltransferase (C18:0) | Glycerol 3-phosphate + Octadecanoyl-ACP (n-C18:0ACP) → 1-octadecanoyl-sn-glycerol 3-phosphate + acyl carrier protein | cytosol | 2.3.1.15 | (EUR_16660 or EUR_18550) and EUR_09630 | -
stearoyl-1-acylglycerol-3-phosphate O-acyltransferase | 1-octadecanoyl-sn-glycerol 3-phosphate + Stearoyl-CoA (n-C18:0CoA) → Coenzyme A + 1,2-dioctadecanoyl-sn-glycerol 3-phosphate | cytosol | 2.3.1.51 | EUR_01870 or EUR_12780 | -
CDP-diacylglycerol synthetase (n-C18:0) | CTP + proton + 1,2-dioctadecanoyl-sn-glycerol 3-phosphate → CDP-1,2-dioctadecanoylglycerol + Diphosphate | cytosol | 2.7.7.41 | EUR_13520 | -
Phosphatidylglycerol synthase (n-C18:0) | CDP-1,2-dioctadecanoylglycerol + Glycerol 3-phosphate → CMP + proton + Phosphatidylglycerophosphate (dioctadecanoyl, n-C18:0) | cytosol | 2.7.8.5 | EUR_12510 | -
phosphatidylglycerol phosphate phosphatase (n-C18:0) | Water + Phosphatidylglycerophosphate (dioctadecanoyl, n-C18:0) → Phosphatidylglycerol (dioctadecanoyl, n-C18:0) + hydrogenphosphate | cytosol | 3.1.3.27 | EUR_27080 | -
Phosphatidylserine syntase (n-C18:0) | CDP-1,2-dioctadecanoylglycerol + L-serine → CMP + proton + phosphatidylserine (dioctadecanoyl, n-C18:0) | cytosol | 2.7.8.8 | EUR_25770 | -
Phosphatidylserine decarboxylase (n-C18:0) | proton + phosphatidylserine (dioctadecanoyl, n-C18:0) → Carbon dioxide + phosphatidylethanolamine (dioctadecanoyl, n-C18:0) | cytosol | 4.1.1.65 | EUR_25780 | -
Phosphatidate phosphatase (n-C18:0) | Water + 1,2-dioctadecanoyl-sn-glycerol 3-phosphate → 1,2-Diacyl-sn-glycerol (dioctadecanoyl, n-C18:0) + hydrogenphosphate | cytosol | 3.1.3.4 | - | -
diacylglycerol kinase (n-C18:0) | 1,2-Diacyl-sn-glycerol (dioctadecanoyl, n-C18:0) + ATP → ADP + proton + 1,2-dioctadecanoyl-sn-glycerol 3-phosphate | cytosol | 2.7.1.107 | EUR_02880 | -
1-octadecanoyl-sn-glycerol 3-phosphate O-acyltransferase (n-C18:0) | 1-octadecanoyl-sn-glycerol 3-phosphate + Octadecanoyl-ACP (n-C18:0ACP) → acyl carrier protein + 1,2-dioctadecanoyl-sn-glycerol 3-phosphate | cytosol | 2.3.1.51 | EUR_12780 or EUR_01870 | -
Lysophospholipase L1 (2-acylglycerophosphotidate, n-C18:0) | 1-octadecanoyl-sn-glycerol 3-phosphate + Water → Glycerol 3-phosphate + proton + octadecanoate (n-C18:0) | cytosol | 3.1.1.5 | EUR_24760 | -
glycerol-3-phosphate acyltransferase (C18:1) | Glycerol 3-phosphate + cis-octadec-11-enoyl-[acyl-carrier protein] (n-C18:1) → 1-octadec-11-enoyl-sn-glycerol 3-phosphate + acyl carrier protein | cytosol | 2.3.1.15 | (EUR_16660 or EUR_18550) and EUR_09630 | -
1-octadec-7-enoyl-sn-glycerol 3-phosphate O-acyltransferase (n-C18:1) | 1-octadec-11-enoyl-sn-glycerol 3-phosphate + cis-octadec-11-enoyl-[acyl-carrier protein] (n-C18:1) → acyl carrier protein + 1,2-dioctadec-11-enoyl-sn-glycerol 3-phosphate | cytosol | 2.3.1.51 | EUR_12780 or EUR_01870 | -
CDP-diacylglycerol synthetase (n-C18:1) | CTP + proton + 1,2-dioctadec-11-enoyl-sn-glycerol 3-phosphate → CDP-1,2-dioctadec-11-enoylglycerol + Diphosphate | cytosol | 2.7.7.41 | EUR_13520 | -
Phosphatidylglycerol synthase (n-C18:1) | CDP-1,2-dioctadec-11-enoylglycerol + Glycerol 3-phosphate → CMP + proton + Phosphatidylglycerophosphate (dioctadec-11-enoyl, n-C18:1) | cytosol | 2.7.8.5 | EUR_12510 | -
phosphatidylglycerol phosphate phosphatase (n-C18:1) | Water + Phosphatidylglycerophosphate (dioctadec-11-enoyl, n-C18:1) → Phosphatidylglycerol (dioctadec-11-enoyl, n-C18:1) + hydrogenphosphate | cytosol | 3.1.3.27 | EUR_27080 | -
Phosphatidylserine syntase (n-C18:1) | CDP-1,2-dioctadec-11-enoylglycerol + L-serine → CMP + proton + phosphatidylserine (dioctadec-11-enoyl, n-C18:1) | cytosol | 2.7.8.8 | EUR_25770 | -
Phosphatidylserine decarboxylase (n-C18:1) | proton + phosphatidylserine (dioctadec-11-enoyl, n-C18:1) → Carbon dioxide + phosphatidylethanolamine (dioctadec-11-enoyl, n-C18:1) | cytosol | 4.1.1.65 | EUR_25780 | -
Lysophospholipase L1 (2-acylglycerophosphotidate, n-C18:1) | 1-octadec-11-enoyl-sn-glycerol 3-phosphate + Water → Glycerol 3-phosphate + proton + octadecenoate (n-C18:1) | cytosol | 3.1.1.5 | EUR_24760 | -
anteisopentadecanoyl-glycerol-3-phosphate O-acyltransferase | fa4coa,Anteiso-C15:0 CoA Anteisopentadecanoyl-CoA + Glycerol 3-phosphate + proton → 1-anteisopentadecanoyl-sn-glycerol 3-phosphate (12-methyl-tetradecanoyl, anteiso-C15) + Coenzyme A | cytosol | 2.3.1.15 | (EUR_16660 or EUR_18550) and EUR_09630 | -
anteisopentadecanoyl-1-acylglycerol-3-phosphate O-acyltransferase | 1-anteisopentadecanoyl-sn-glycerol 3-phosphate (12-methyl-tetradecanoyl, anteiso-C15) + fa4coa,Anteiso-C15:0 CoA Anteisopentadecanoyl-CoA → Coenzyme A + proton + 1,2-dianteisopentadecanoyl-sn-glycerol 3-phosphate (12-methyl-tetradecanoyl, anteiso-C15) | cytosol | 2.3.1.51 | EUR_12780 or EUR_01870 | -
anteisopentadecanoyl-phosphatidate cytidylyltransferase | CTP + proton + 1,2-dianteisopentadecanoyl-sn-glycerol 3-phosphate (12-methyl-tetradecanoyl, anteiso-C15) → CDP-1,2-dianteisopentadecanoylglycerol (12-methyl-tetradecanoyl, anteiso-C15) + Diphosphate | cytosol | 2.7.7.41 | EUR_13520 | -
anteisopentadecanoyl-CDPdiacylglycerolsn-glycerol-3-phosphate 3-phosphatidyltransferase | CDP-1,2-dianteisopentadecanoylglycerol (12-methyl-tetradecanoyl, anteiso-C15) + Glycerol 3-phosphate → CMP + proton + Phosphatidylglycerophosphate (12-methyl-tetradecanoyl, anteiso-C15) | cytosol | 2.7.8.5 | EUR_12510 | -
anteisopentadecanoyl-Phosphatidylglycerophosphate phosphohydrolase | Water + Phosphatidylglycerophosphate (12-methyl-tetradecanoyl, anteiso-C15) → Phosphatidylglycerol (12-methyl-tetradecanoyl, anteiso-C15) + hydrogenphosphate | cytosol | 3.1.3.27 | EUR_27080 | -
anteisopentadecanoyl-CDPdiacylglycerol-serine O-phosphatidyltransferase | CDP-1,2-dianteisopentadecanoylglycerol (12-methyl-tetradecanoyl, anteiso-C15) + L-serine → CMP + proton + Phosphatidylserine (12-methyl-tetradecanoyl, anteiso-C15) | cytosol | 2.7.8.8 | EUR_25770 | -
anteisopentadecanoyl-phosphatidylserine decarboxylase | proton + Phosphatidylserine (12-methyl-tetradecanoyl, anteiso-C15) → Carbon dioxide + Phosphatidylethanolamine (12-methyl-tetradecanoyl, anteiso-C15) | cytosol | 4.1.1.65 | EUR_25780 | -
anteisoheptadecanoyl-glycerol-3-phosphate O-acyltransferase | fa12coa,Anteiso-C17:0 CoA Anteisoheptadecanoyl-CoA + Glycerol 3-phosphate → 1-anteisoheptadecanoyl-sn-glycerol 3-phosphate (14-methyl-hexadecanoyl, anteiso-C17) + Coenzyme A | cytosol | 2.3.1.15 | (EUR_18550 or EUR_16660) and EUR_09630 | -
anteisoheptadecanoyl-1-acylglycerol-3-phosphate O-acyltransferase | 1-anteisoheptadecanoyl-sn-glycerol 3-phosphate (14-methyl-hexadecanoyl, anteiso-C17) + fa12coa,Anteiso-C17:0 CoA Anteisoheptadecanoyl-CoA → Coenzyme A + 1,2-dianteisoheptadecanoyl-sn-glycerol 3-phosphate (14-methyl-hexadecanoyl, anteiso-C17) | cytosol | 2.3.1.51 | EUR_12780 or EUR_01870 | -
anteisoheptadecanoyl-phosphatidate cytidylyltransferase | CTP + proton + 1,2-dianteisoheptadecanoyl-sn-glycerol 3-phosphate (14-methyl-hexadecanoyl, anteiso-C17) → CDP-1,2-dianteisoheptadecanoylglycerol (14-methyl-hexadecanoyl, anteiso-C17) + Diphosphate | cytosol | 2.7.7.41 | EUR_13520 | -
anteisoheptadecanoyl-CDPdiacylglycerolsn-glycerol-3-phosphate 3-phosphatidyltransferase | CDP-1,2-dianteisoheptadecanoylglycerol (14-methyl-hexadecanoyl, anteiso-C17) + Glycerol 3-phosphate → CMP + proton + Phosphatidylglycerophosphate (14-methyl-hexadecanoyl, anteiso-C17) | cytosol | 2.7.8.5 | EUR_12510 | -
anteisoheptadecanoyl-Phosphatidylglycerophosphate phosphohydrolase | Water + Phosphatidylglycerophosphate (14-methyl-hexadecanoyl, anteiso-C17) → Phosphatidylglycerol (14-methyl-hexadecanoyl, anteiso-C17) + hydrogenphosphate | cytosol | 3.1.3.27 | EUR_27080 | -
anteisoheptadecanoyl-CDPdiacylglycerol-serine O-phosphatidyltransferase | CDP-1,2-dianteisoheptadecanoylglycerol (14-methyl-hexadecanoyl, anteiso-C17) + L-serine → CMP + proton + Phosphatidylserine (14-methyl-hexadecanoyl, anteiso-C17) | cytosol | 2.7.8.8 | EUR_25770 | -

Subsystem: Glycerophospholipid metabolism